One subsystem of Path2Models BMID000000140434, a genome-scale metabolic model of Pseudomonas fluorescens (strain SBW25): 26 reactions and 41 genes.
The model assigns no subsystems; reactions are grouped by the KEGG pathway of their KEGG reaction, so a group may be only a fragment of its pathway. Arrows are two-way because the pipeline did not curate directions.

- CoA + acetoacetyl-CoA(4-) <-> 2 acetyl-CoA(4-) in the intracellular. Acetyl-CoA:acetyl-CoA C-acetyltransferase (EC 2.3.1.16, 2.3.1.9), encoded by PFLU0655 or PFLU2150 or PFLU3028 or PFLU3297 or PFLU3526 or PFLU4316 or PFLU4662.
- CoA + 3-oxoadipyl-CoA(5-) <-> acetyl-CoA(4-) + succinyl-CoA(5-) in the intracellular. Succinyl-CoA:acetyl-CoA C-acyltransferase (EC 2.3.1.-, 2.3.1.16, 2.3.1.174), encoded by PFLU1365 or PFLU1554.
- H(+) + NADH(2-) + acetyl-CoA(4-) <-> CoA + acetaldehyde + NAD(+) in the intracellular. acetaldehyde:NAD+ oxidoreductase (CoA-acetylating) (EC 1.2.1.10), no gene assigned.
- pyruvate + acetaldehyde <-> 4-hydroxy-2-oxopentanoate in the intracellular. 4-hydroxy-2-oxopentanoate pyruvate-lyase (acetaldehyde-forming) (EC 4.1.3.39), no gene assigned.
- H2O + 2-Hydroxy-2,4-pentadienoate <-> 4-hydroxy-2-oxopentanoate in the intracellular. R02601 (EC 4.2.1.-, 4.2.1.80), encoded by MetaCyc_GBYM_2694_MONOMER.
- H(+) + NADH(2-) + benzene + dioxygen <-> cis-1,2-dihydrobenzene-1,2-diol + NAD(+) in the intracellular. benzene,NADH:oxygene 1,2-oxidoreductase (EC 1.14.12.3), encoded by PFLU2391 or PFLU2392.
- H2O + 3,4-dihydroxybenzoate + NAD(+) <-> H(+) + NADH(2-) + 4-hydroxybenzoate + dioxygen in the intracellular. 4-hydroxybenzoate,NADH:oxygen oxidoreductase (3-hydroxylating) (EC 1.14.13.33), encoded by PFLU1510.
- H2O + 4-hydroxybenzoyl-CoA(4-) <-> H(+) + CoA + 4-hydroxybenzoate in the intracellular. 4-Hydroxybenzoyl-CoA hydrolase (EC 3.1.2.23), encoded by PFLU4912.
- H2O + 3,4-dihydroxybenzoate + NADP(+) <-> H(+) + 4-hydroxybenzoate + dioxygen + NADPH in the intracellular. 4-hydroxybenzoate,NADPH:oxygen oxidoreductase (3-hydroxylating) (EC 1.14.13.2, 1.14.13.33), encoded by PFLU1510 or MetaCyc_GBYM_5961_MONOMER.
- diphosphate(3-) + AMP + 4-hydroxybenzoyl-CoA(4-) <-> CoA + 4-hydroxybenzoate + ATP in the intracellular. 4-Hydroxybenzoate:CoA ligase (AMP-forming) (EC 6.2.1.27), encoded by PFLU4912.
- 2 H(+) + 3-carboxy-cis,cis-muconate(3-) <-> 3,4-dihydroxybenzoate + dioxygen in the intracellular. Protocatechuate:oxygen 3,4-oxidoreductase (decyclizing) (EC 1.13.11.3), encoded by PFLU1366 or PFLU1367 or MetaCyc_GBYM_5902_MONOMER or MetaCyc_GBYM_5903_MONOMER.
- 2 H(+) + cis,cis-muconate <-> catechol + dioxygen in the intracellular. Catechol:oxygen 1,2-oxidoreductase(decyclizing) (EC 1.13.11.1), encoded by PFLU5190 or MetaCyc_GBYM_4737_MONOMER.
- NADH(2-) + CO(2) + catechol <-> (1R,6S)-1,6-dihydroxycyclohexa-2,4-diene-1-carboxylate + NAD(+) in the intracellular. (1R,6S)-1,6-dihydroxycyclohexa-2,4-diene-1-carboxylate:NAD+ oxidoreductase (decarboxylating) (EC 1.3.1.25), no gene assigned.
- H(+) + NADH(2-) + benzoate + dioxygen <-> (1R,6S)-1,6-dihydroxycyclohexa-2,4-diene-1-carboxylate + NAD(+) in the intracellular. R05621 (EC 1.14.12.10), encoded by MetaCyc_GBYM_4742_MONOMER or MetaCyc_GBYM_4743_MONOMER.
- H(+) + 3-carboxy-cis,cis-muconate(3-) <-> 2-(carboxylatomethyl)-5-oxo-2,5-dihydro-2-furoate(2-) in the intracellular. 2-Carboxy-2,5-dihydro-5-oxofuran-2-acetate lyase (decyclizing) (EC 5.5.1.2), encoded by PFLU1369 or MetaCyc_GBYM_5898_MONOMER.
- H(+) + 2-(carboxylatomethyl)-5-oxo-2,5-dihydro-2-furoate(2-) <-> CO(2) + 5-oxo-4,5-dihydro-2-furylacetate in the intracellular. 4-Carboxymuconolactone carboxy-lyase (EC 4.1.1.44), encoded by PFLU0857 or PFLU1371 or MetaCyc_GBYM_5899_MONOMER or MetaCyc_GBYM_5900_MONOMER.
- H2O + 5-oxo-4,5-dihydro-2-furylacetate <-> H(+) + 3-oxoadipate in the intracellular. 4-carboxymethylbut-3-en-4-olide enol-lactonohydrolase (EC 3.1.1.24), encoded by PFLU1370.
- H(+) + maleylacetate + NADPH <-> NADP(+) + 3-oxoadipate in the intracellular. 3-oxoadipate:NADP+ oxidoreductase (EC 1.3.1.32), no gene assigned.
- H(+) + acetoacetyl-CoA(4-) + NADPH <-> (S)-3-hydroxybutanoyl-CoA(4-) + NADP(+) in the intracellular. (S)-3-Hydroxybutanoyl-CoA:NADP+ oxidoreductase (EC 1.1.1.157, 1.1.1.35), encoded by PFLU5675 or PFLU1553 or PFLU4661.
- H2O + crotonoyl-CoA(4-) <-> (S)-3-hydroxybutanoyl-CoA(4-) in the intracellular. (S)-3-Hydroxybutanoyl-CoA hydro-lyase (EC 4.2.1.-, 4.2.1.116, 4.2.1.17, 4.2.1.55), encoded by PFLU1553 or PFLU2777 or PFLU3030 or PFLU4657 or PFLU4661 or MetaCyc_GBYM_1479_MONOMER.
- 5-oxo-2,5-dihydro-2-furylacetate <-> 5-oxo-4,5-dihydro-2-furylacetate in the intracellular. 5-oxo-2,5-dihydrofuran-2-acetate delta3-delat2-isomerase (EC 5.3.3.4), encoded by PFLU5191 or MetaCyc_GBYM_4738_MONOMER.
- H(+) + trans-glutaconyl-CoA <-> CO(2) + crotonoyl-CoA(4-) in the intracellular. Glutaconyl-1-CoA carboxy-lyase (EC 1.3.8.6, 4.1.1.70), no gene assigned.
- H(+) + cis,cis-muconate <-> 5-oxo-2,5-dihydro-2-furylacetate in the intracellular. 2,5-Dihydro-5-oxofuran-2-acetate lyase (decyclizing) (EC 5.5.1.1), encoded by PFLU5192 or MetaCyc_GBYM_4739_MONOMER.
- H(+) + (1E)-4-oxobut-1-ene-1,2,4-tricarboxylate <-> 2-oxo-2H-pyran-4,6-dicarboxylate + H2O in the intracellular. 2-pyrone-4,6-dicarboxylate lactonohydrolase (EC 3.1.1.57), no gene assigned.
- (1E)-4-oxobut-1-ene-1,2,4-tricarboxylate + H2O <-> 2-hydroxy-4-oxobutane-1,2,4-tricarboxylate in the intracellular. R04399 (EC 4.2.1.-, 4.2.1.83), no gene assigned.
- pyruvate + oxaloacetate <-> 2-hydroxy-4-oxobutane-1,2,4-tricarboxylate in the intracellular. 4-carboxy-4-hydroxy-2-oxoadipate oxaloacetate-lyase (pyruvate-forming) (EC 4.1.3.17, 4.1.3.-), no gene assigned.

Genes: PFLU1553, PFLU2777, PFLU3030, PFLU4657, PFLU4661, MetaCyc_GBYM_1479_MONOMER, PFLU0655, PFLU2150, PFLU3028, PFLU3297, PFLU3526, PFLU4316, PFLU4662, PFLU4912, PFLU2391, PFLU2392, PFLU1510, MetaCyc_GBYM_5961_MONOMER, PFLU1366, PFLU1367, MetaCyc_GBYM_5902_MONOMER, MetaCyc_GBYM_5903_MONOMER, PFLU1369, MetaCyc_GBYM_5898_MONOMER, PFLU0857, PFLU1371, MetaCyc_GBYM_5899_MONOMER, MetaCyc_GBYM_5900_MONOMER, PFLU5675, PFLU1365, PFLU1554, PFLU1370, PFLU5191, MetaCyc_GBYM_4738_MONOMER, PFLU5192, MetaCyc_GBYM_4739_MONOMER, PFLU5190, MetaCyc_GBYM_4737_MONOMER, MetaCyc_GBYM_4742_MONOMER, MetaCyc_GBYM_4743_MONOMER, MetaCyc_GBYM_2694_MONOMER

Subsystem: Benzoate degradation